Cell wall biosynthesis in Lactobacillus jensenii 115 3 CHN
Subsystem of AGORA2 Lactobacillus jensenii 115 3 CHN, a genome-scale metabolic model of Lactobacillus jensenii 115 3 CHN, version 2.01. It holds 67 reactions and 32 genes.
Reactions are grouped by the subsystem they have in other AGORA2 strains.

- CMP + 2 H+ + Plasmenylethanolamine <=> 1-Alkenyl-2-acylglycerol + CDP-ethanolamine(1-) in the cytoplasm. R07384, encoded by HMPREF0974_RS03425 or WP_006586554.1. MetaNetX MNXR17268.
- N-Acetyl-beta-D-mannosaminyl-1,4-N-acetyl-D- glucosaminyldiphosphoundecaprenol + 45 CDPglycerol <=> 45 CMP + 45 H+ + Prenol-45n teichoic acid in the cytoplasm. CDP-glycerol polyglycerophosphate glycerophosphotransferase, encoded by HMPREF0974_RS06255 and unknown gene. MetaNetX MNXR28650.
- 45 D-alanine + 45 ATP + Prenol-45n teichoic acid => 45 AMP + 45 H2O + 45 Diphosphate + Prenol-45n teichoic acid-alanine substituted in the cytoplasm. D-alanine-polyphosphoribitol ligase, encoded by HMPREF0974_RS06000 and (HMPREF0974_RS05995 or WP_006587508.1) and HMPREF0974_RS05990 and HMPREF0974_RS05985. MetaNetX MNXR28649.
- Peptidoglycan polymer (n-1 subunits) + Prenol-45n teichoic acid-alanine substituted <=> glycerol teichoic acid (n=45), linked, D-ala substituted + Undecaprenyl phosphate in the cytoplasm. Teichoic acid D-alanine substituted export, no gene assigned. MetaNetX MNXR28654.
- UDP-N-acetyl-alpha-D-glucosamine(2-) + Undecaprenyl phosphate => UMP + Undecaprenyl diphospho N-acetyl-glucosamine in the cytoplasm. UDP-N-acetylglucosamine:undecaprenylphosphate N-acetylglucosamine -1-phosphate transferase (EC 2.7.8.33), encoded by HMPREF0974_RS02015. MetaNetX MNXR81467.
- H2O + 30 UDP-N-acetyl-D-galactosamine(2-) + 30 UDPglucose <=> minor teichoic acid (acetylgalactosamine glucose phosphate, n=30) + 30 UDP + 30 UMP in the cytoplasm. Minor teichoic acid synthesis (n=30), no gene assigned. MetaNetX MNXR84311.
- UDP-N-acetylmuramoyl-L-alanyl-gamma-D-glutamyl-L-lysyl-D-alanyl-D-alanine + Undecaprenyl phosphate => Undecaprenyl-diphospho-N-acetylmuramoyl-L-alanyl-gamma-D-glutamyl-L-lysyl-D-alanyl-D-alanine + UMP in the cytoplasm. phospho-N-acetylmuramoyl-pentapeptide-transferase (gamma-glutamate) (EC 2.7.8.13), encoded by HMPREF0974_RS03425 or WP_006586554.1. MetaNetX MNXR55822.
- Undecaprenyl-diphospho-N-acetylmuramoyl-L-alanyl-gamma-D-glutamyl-L-lysyl-D-alanyl-D-alanine + UDP-N-acetyl-alpha-D-glucosamine(2-) => H+ + Undecaprenyl-diphospho-N-acetylmuramoyl-(N-acetylglucosamine)-L-alanyl-gamma-D-glutamyl-L-lysyl-D-alanyl-D-alanine + UDP in the cytoplasm. UDP-N-acetylglucosamine-N-acetylmuramyl-(pentapeptide)pyrophosphoryl-undecaprenol N-acetylglucosamine transferase (EC 2.4.1.227), encoded by WP_006586556.1 or HMPREF0974_RS03435. MetaNetX MNXR55984.
- ATP + Ammonium + Undecaprenyl-diphospho-N-acetylmuramoyl-(N-acetylglucosamine)-L-alanyl-gamma-D-glutamyl-L-lysyl-D-alanyl-D-alanine => ADP + H+ + phosphate + Undecaprenyl-diphospho-N-acetylmuramoyl-(N-acetylglucosamine)-L-alanyl-D-isoglutaminyl-L-lysyl-D-alanyl-D-alanine in the cytoplasm. glutamine synthetase (uaaGgla) (EC 6.3.1.2), encoded by HMPREF0974_RS03080. MetaNetX MNXR83020.
- Undecaprenyl phosphate + UDP-N-acetylmuramoyl-L-alanyl-D-glutamyl-meso-2,6-diaminopimeloyl-D-alanyl-D-alanine => Undecaprenyl-diphospho-N-acetylmuramoyl-L-alanyl-D-glutamyl-meso-2,6-diaminopimeloyl-D-alanyl-D-alanine + UMP in the cytoplasm. phospho-N-acetylmuramoyl-pentapeptide-transferase (meso-2,6-diaminopimelate) (EC 2.7.8.13), encoded by WP_006586554.1 or HMPREF0974_RS03425. MetaNetX MNXR4101.
- UDP-N-acetyl-alpha-D-glucosamine(2-) + Undecaprenyl-diphospho-N-acetylmuramoyl-L-alanyl-D-glutamyl-meso-2,6-diaminopimeloyl-D-alanyl-D-alanine => H+ + Undecaprenyl-diphospho-N-acetylmuramoyl-(N-acetylglucosamine)-L-ala-D-glu-meso-2,6-diaminopimeloyl-D-ala-D-ala + UDP in the cytoplasm. UDP-N-acetylglucosamine-N-acetylmuramyl-(pentapeptide)pyrophosphoryl-undecaprenol N-acetylglucosamine transferase (EC 2.4.1.227), encoded by HMPREF0974_RS03435 or WP_006586556.1. MetaNetX MNXR55985.
- ATP + Ammonium + Undecaprenyl-diphospho-N-acetylmuramoyl-(N-acetylglucosamine)-L-ala-D-glu-meso-2,6-diaminopimeloyl-D-ala-D-ala => ADP + H+ + phosphate + Undecaprenyl-diphospho-N-acetylmuramoyl-(N-acetylglucosamine)-L-alanyl-D-glutaminyl-meso-2,6-diaminopimeloyl-D-alanyl-D-alanine in the cytoplasm. glutamine synthetase (uaagmda) (EC 6.3.1.2), encoded by HMPREF0974_RS03080. MetaNetX MNXR83021.
- Peptidoglycan polymer (n-1 subunits) + H+ + Undecaprenyl-diphospho-N-acetylmuramoyl-(N-acetylglucosamine)-L-ala-D-glu-meso-2,6-diaminopimeloyl-D-ala-D-ala => Peptidoglycan polymer (n subunits) + CO2 + Undecaprenyl diphosphate in the cytoplasm. Peptidoglycan subunit synthesis, encoded by HMPREF0974_RS00420 or HMPREF0974_RS06825. MetaNetX MNXR67415.
- H2O + Undecaprenyl diphosphate => H+ + phosphate + Undecaprenyl phosphate in the cytoplasm. undecaprenyl-diphosphatase (EC 3.6.1.27), encoded by HMPREF0974_RS02085 or WP_006587031.1. MetaNetX MNXR55989.
- Peptidoglycan polymer (n-1 subunits) + Prenol-45n teichoic acid-glucose substituted <=> glycerol teichoic acid (n=45), linked, glucose substituted + Undecaprenyl phosphate in the cytoplasm. Teichoic acid glucose substituted export, no gene assigned. MetaNetX MNXR28653.
- Peptidoglycan polymer (n-1 subunits) + Prenol-45n teichoic acid <=> glycerol teichoic acid (n=45), linked, unsubstituted + Undecaprenyl phosphate in the cytoplasm. Teichoic acid unsubstituted export, no gene assigned. MetaNetX MNXR28652.
- Prenol-45n teichoic acid + 45 UDPglucose <=> 45 H+ + Prenol-45n teichoic acid-glucose substituted + 45 UDP in the cytoplasm. Polyglycerol-phosphate alpha-glucosyltransferase, encoded by HMPREF0974_RS06270. MetaNetX MNXR80491.
- Ethanolamine => Acetaldehyde + Ammonium in the cytoplasm. Ethanolamine ammonia-lyase (EC 4.3.1.7), encoded by WP_006585992.1 or HMPREF0974_RS06075. Rhea 15316; KEGG R00749; MetaNetX MNXR97968.
- Acetyl-CoA + D-Glucosamine 1-phosphate => N-Acetyl-D-glucosamine 1-phosphate + CoA + H+ in the cytoplasm. glucosamine-1-phosphate N-acetyltransferase (EC 2.3.1.157), encoded by 575605.3.974_5_4.peg. MetaNetX MNXR2417.
- ATP + Ammonium + Undecaprenyl-diphospho-N-acetylmuramoyl-(N-acetylglucosamine)-L-alanyl-D-glutamyl-L-lysyl-D-alanyl-D-alanine => ADP + H+ + phosphate + Undecaprenyl-diphospho-N-acetylmuramoyl-(N-acetylglucosamine)-L-alanyl-D-glutaminyl-L-lysyl-D-alanyl-D-alanine in the cytoplasm. glutamine synthetase (uaaAgld) (EC 6.3.1.2), encoded by HMPREF0974_RS03080. MetaNetX MNXR83019.
- Glycerol 3-phosphate + fa6coa,Iso-C16:0 CoA Isohexadecanoyl-CoA <=> 1-hexadecanoyl-sn-glycerol 3-phosphate + CoA in the cytoplasm. Hexadecanoyl(palmitoyl)-glycerol-3-phosphate O-acyltransferase, encoded by HMPREF0974_RS01205 and HMPREF0974_RS00250. MetaNetX MNXR80496.
- D-Glucosamine 1-phosphate <=> D-Glucosamine 6-phosphate in the cytoplasm. phosphoglucosamine mutase (EC 5.4.2.10), encoded by 575605.3.415_3.peg or 575605.3.450_3.peg. MetaNetX MNXR4183.
- Glycerol 3-phosphate + Stearoyl-CoA (n-C18:0CoA) => 1-octadecanoyl-sn-glycerol 3-phosphate + CoA in the cytoplasm. Stearoyl-glycerol-3-phosphate O-acyltransferase, encoded by HMPREF0974_RS00250 and HMPREF0974_RS01205. MetaNetX MNXR92341.
- Glycerol 3-phosphate + Tetradecanoyl-CoA (n-C14:0CoA) <=> 1-tetradecanoyl-sn-glycerol 3-phosphate + CoA in the cytoplasm. Tetradecanoyl-CoA(myristoyl)-glycerol-3-phosphate O-acyltransferase, encoded by HMPREF0974_RS00250 and HMPREF0974_RS01205. MetaNetX MNXR28660.
- 24 CDPglycerol + Diglucosyl-1,2 dimyristoylglycerol <=> 24 CMP + 24 H+ + Myristoyllipoteichoic acid (n=24), linked, unsubstituted in the cytoplasm. myristoyl-lipoteichoic acid synthesis (n=24), linked, unsubstituted (EC 2.7.8.12), encoded by HMPREF0974_RS06255. MetaNetX MNXR28747.
- Myristoyllipoteichoic acid (n=24), linked, unsubstituted + 24 UDPglucose <=> 24 H+ + Myristoyllipoteichoic acid (n=24), linked, glucose substituted + 24 UDP in the cytoplasm. Myristoyl-lipoteichoic acid synthesis n=24 linked glucose substituted, encoded by HMPREF0974_RS06270. MetaNetX MNXR80535.
- 24 D-alanine + 24 ATP + Myristoyllipoteichoic acid (n=24), linked, unsubstituted => 24 AMP + 24 H2O + Myristoyllipoteichoic acid (n=24), linked, D-alanine substituted + 24 Diphosphate in the cytoplasm. Myristoyl-lipoteichoic acid synthesis n=24 unlinked D-alanine substituted, encoded by HMPREF0974_RS06000. MetaNetX MNXR94336.
- Myristoyllipoteichoic acid (n=24), linked, unsubstituted + 24 UDP-N-acetyl-alpha-D-glucosamine(2-) <=> 24 H+ + Myristoyllipoteichoic acid (n=24), linked, N-acetyl-D-glucosamine + 24 UDP in the cytoplasm. myristoyl-lipoteichoic acid synthesis (n=24), linked, N-acetylglucosamine substituted (EC 2.7.8.-), encoded by HMPREF0974_RS02015. MetaNetX MNXR67455.
- 24 CDPglycerol + Diglucosyl-1,2 dipalmitoylglycerol <=> 24 CMP + 24 H+ + Palmitoyllipoteichoic acid (n=24), linked, unsubstituted in the cytoplasm. palmitoyl-lipoteichoic acid synthesis (n=24), linked, unsubstituted (EC 2.7.8.12), encoded by HMPREF0974_RS06255. MetaNetX MNXR28746.
- Palmitoyllipoteichoic acid (n=24), linked, unsubstituted + 24 UDPglucose <=> 24 H+ + Palmitoyllipoteichoic acid (n=24), linked, glucose substituted + 24 UDP in the cytoplasm. Palmitoyl-lipoteichoic acid synthesis n=24 linked glucose substituted, encoded by HMPREF0974_RS06270. MetaNetX MNXR80534.
- 24 D-alanine + 24 ATP + Palmitoyllipoteichoic acid (n=24), linked, unsubstituted => 24 AMP + 24 H2O + Palmitoyllipoteichoic acid (n=24), linked, D-alanine substituted + 24 Diphosphate in the cytoplasm. Palmitoyl-lipoteichoic acid synthesis n=24 unlinked D-alanine substituted, encoded by HMPREF0974_RS06000. MetaNetX MNXR28773.
- Palmitoyllipoteichoic acid (n=24), linked, unsubstituted + 24 UDP-N-acetyl-alpha-D-glucosamine(2-) <=> 24 H+ + Palmitoyllipoteichoic acid (n=24), linked, N-acetyl-D-glucosamine + 24 UDP in the cytoplasm. palmitoyl-lipoteichoic acid synthesis (n=24), linked, N-acetylglucosamine substituted (EC 2.7.8.-), encoded by HMPREF0974_RS02015. MetaNetX MNXR67454.
- 24 CDPglycerol + Diglucosyl-1,2 distearoylglycerol <=> 24 CMP + 24 H+ + Stearoyllipoteichoic acid (n=24), linked, unsubstituted in the cytoplasm. stearoyl-lipoteichoic acid synthesis (n=24), linked, unsubstituted (EC 2.7.8.12), encoded by HMPREF0974_RS06255. MetaNetX MNXR28748.
- Stearoyllipoteichoic acid (n=24), linked, unsubstituted + 24 UDPglucose <=> 24 H+ + Stearoyllipoteichoic acid (n=24), linked, glucose substituted + 24 UDP in the cytoplasm. Stearoyl-lipoteichoic acsd synthesis n=24 linked glucose substituted, encoded by HMPREF0974_RS06270. MetaNetX MNXR80536.
- 24 D-alanine + 24 ATP + Stearoyllipoteichoic acid (n=24), linked, unsubstituted => 24 AMP + 24 H2O + 24 Diphosphate + Stearoyllipoteichoic acid (n=24), linked, D-alanine substituted in the cytoplasm. Stearoyl-lipoteichoic acid synthesis n=24 unlinked D-alanine substituted, encoded by HMPREF0974_RS06000. MetaNetX MNXR28775.
- Stearoyllipoteichoic acid (n=24), linked, unsubstituted + 24 UDP-N-acetyl-alpha-D-glucosamine(2-) <=> 24 H+ + Stearoyllipoteichoic acid (n=24), linked, N-acetyl-D-glucosamine + 24 UDP in the cytoplasm. stearoyl-lipoteichoic acid synthesis (n=24), linked, N-acetylglucosamine substituted (EC 2.7.8.-), encoded by HMPREF0974_RS02015. MetaNetX MNXR67456.
- 24 CDPglycerol + Diglucosyl-1,2 dianteisopentadecanoylglycerol <=> Anteisopentadecanoyllipoteichoic acid (n=24), linked, unsubstituted + 24 CMP + 24 H+ in the cytoplasm. anteisopentadecanoyl-lipoteichoic acid synthesis (n=24), linked, unsubstituted (EC 2.7.8.12), encoded by HMPREF0974_RS06255. MetaNetX MNXR28753.
- Anteisopentadecanoyllipoteichoic acid (n=24), linked, unsubstituted + 24 UDPglucose <=> Anteisopentadecanoyllipoteichoic acid (n=24), linked, glucose substituted + 24 H+ + 24 UDP in the cytoplasm. Anteisopentadecanoyl-lipoteichoic acid synthesis n=24 linked glucose substituted, encoded by HMPREF0974_RS06270. MetaNetX MNXR80541.
- Anteisopentadecanoyllipoteichoic acid (n=24), linked, unsubstituted + 24 D-alanine + 24 ATP => Anteisopentadecanoyllipoteichoic acid (n=24), linked, D-alanine substituted + 24 AMP + 24 H2O + 24 Diphosphate in the cytoplasm. Anteisopentadecanoyl-lipoteichoic acid synthesis n=24 unlinked D-alanine substituted, encoded by HMPREF0974_RS06000. MetaNetX MNXR80543.
- Anteisopentadecanoyllipoteichoic acid (n=24), linked, unsubstituted + 24 UDP-N-acetyl-alpha-D-glucosamine(2-) <=> Anteisopentadecanoyllipoteichoic acid (n=24), linked, N-acetyl-D-glucosamine + 24 H+ + 24 UDP in the cytoplasm. anteisopentadecanoyl-lipoteichoic acid synthesis (n=24), linked, N-acetylglucosamine substituted (EC 2.7.8.-), encoded by HMPREF0974_RS02015. MetaNetX MNXR67461.
- 24 CDPglycerol + Diglucosyl-1,2 dianteisoheptadecanoylglycerol <=> Anteisoheptadecanoyllipoteichoic acid (n=24), linked, unsubstituted + 24 CMP + 24 H+ in the cytoplasm. anteisoheptadecanoyl-lipoteichoic acid synthesis (n=24), linked, unsubstituted (EC 2.7.8.12), encoded by HMPREF0974_RS06255. MetaNetX MNXR28750.
- Anteisoheptadecanoyllipoteichoic acid (n=24), linked, unsubstituted + 24 UDPglucose <=> Anteisoheptadecanoyllipoteichoic acid (n=24), linked, glucose substituted + 24 H+ + 24 UDP in the cytoplasm. Anteisoheptadecanoyl-lipoteichoic acid synthesis n=24 linked glucose substituted, encoded by HMPREF0974_RS06270. MetaNetX MNXR80538.
- Anteisoheptadecanoyllipoteichoic acid (n=24), linked, unsubstituted + 24 D-alanine + 24 ATP => Anteisoheptadecanoyllipoteichoic acid (n=24), linked, D-alanine substituted + 24 AMP + 24 H2O + 24 Diphosphate in the cytoplasm. Anteisoheptadecanoyl-lipoteichoic acid synthesis n=24 unlinked D-alanine substituted, encoded by HMPREF0974_RS06000. MetaNetX MNXR28777.
- Anteisoheptadecanoyllipoteichoic acid (n=24), linked, unsubstituted + 24 UDP-N-acetyl-alpha-D-glucosamine(2-) <=> Anteisoheptadecanoyllipoteichoic acid (n=24), linked, N-acetyl-D-glucosamine + 24 H+ + 24 UDP in the cytoplasm. anteisoheptadecanoyl-lipoteichoic acid synthesis (n=24), linked, N-acetylglucosamine substituted (EC 2.7.8.-), encoded by HMPREF0974_RS02015. MetaNetX MNXR67458.
- 24 CDPglycerol + Diglucosyl-1,2 diisotetradecanoylglycerol <=> 24 CMP + 24 H+ + Isotetradecanoyllipoteichoic acid (n=24), linked, unsubstituted in the cytoplasm. isotetradecanoyl-lipoteichoic acid synthesis (n=24), linked, unsubstituted (EC 2.7.8.12), encoded by HMPREF0974_RS06255. MetaNetX MNXR28751.
- Isotetradecanoyllipoteichoic acid (n=24), linked, unsubstituted + 24 UDPglucose <=> 24 H+ + Isotetradecanoyllipoteichoic acid (n=24), linked, glucose substituted + 24 UDP in the cytoplasm. Isotetradecanoyl-lipoteichoic acid synthesis n=24 linked glucose substituted, encoded by HMPREF0974_RS06270. MetaNetX MNXR80539.
- 24 D-alanine + 24 ATP + Isotetradecanoyllipoteichoic acid (n=24), linked, unsubstituted => 24 AMP + 24 H2O + Isotetradecanoyllipoteichoic acid (n=24), linked, D-alanine substituted + 24 Diphosphate in the cytoplasm. Isotetradecanoyl-lipoteichoic acid synthesis n=24 unlinked D-alanine substituted, encoded by HMPREF0974_RS06000. MetaNetX MNXR28778.
- Isotetradecanoyllipoteichoic acid (n=24), linked, unsubstituted + 24 UDP-N-acetyl-alpha-D-glucosamine(2-) <=> 24 H+ + Isotetradecanoyllipoteichoic acid (n=24), linked, N-acetyl-D-glucosamine + 24 UDP in the cytoplasm. isotetradecanoyl-lipoteichoic acid synthesis (n=24), linked, N-acetylglucosamine substituted (EC 2.7.8.-), encoded by HMPREF0974_RS02015. MetaNetX MNXR67459.
- 24 CDPglycerol + Diglucosyl-1,2 diisopentadecanoylglycerol <=> 24 CMP + 24 H+ + Isopentadecanoyllipoteichoic acid (n=24), linked, unsubstituted in the cytoplasm. isopentadecanoyl-lipoteichoic acid synthesis (n=24), linked, unsubstituted (EC 2.7.8.12), encoded by HMPREF0974_RS06255. MetaNetX MNXR28752.
- Isopentadecanoyllipoteichoic acid (n=24), linked, unsubstituted + 24 UDPglucose <=> 24 H+ + Isopentadecanoyllipoteichoic acid (n=24), linked, glucose substituted + 24 UDP in the cytoplasm. Isopentadecanoyl-lipoteichoic acid synthesis n=24 linked glucose substituted, encoded by HMPREF0974_RS06270. MetaNetX MNXR80540.
- 24 D-alanine + 24 ATP + Isopentadecanoyllipoteichoic acid (n=24), linked, unsubstituted => 24 AMP + 24 H2O + Isopentadecanoyllipoteichoic acid (n=24), linked, D-alanine substituted + 24 Diphosphate in the cytoplasm. Isopentadecanoyl-lipoteichoic acid synthesis n=24 unlinked D-alanine substituted, encoded by HMPREF0974_RS06000. MetaNetX MNXR28779.
- Isopentadecanoyllipoteichoic acid (n=24), linked, unsubstituted + 24 UDP-N-acetyl-alpha-D-glucosamine(2-) <=> 24 H+ + Isopentadecanoyllipoteichoic acid (n=24), linked, N-acetyl-D-glucosamine + 24 UDP in the cytoplasm. isopentadecanoyl-lipoteichoic acid synthesis (n=24), linked, N-acetylglucosamine substituted (EC 2.7.8.-), encoded by HMPREF0974_RS02015. MetaNetX MNXR67460.
- 24 CDPglycerol + Diglucosyl-1,2 diisohexadecanoylglycerol <=> 24 CMP + 24 H+ + Isohexadecanoyllipoteichoic acid (n=24), linked, unsubstituted in the cytoplasm. isohexadecanoyl-lipoteichoic acid synthesis (n=24), linked, unsubstituted (EC 2.7.8.12), encoded by HMPREF0974_RS06255. MetaNetX MNXR28754.
- Isohexadecanoyllipoteichoic acid (n=24), linked, unsubstituted + 24 UDPglucose <=> 24 H+ + Isohexadecanoyllipoteichoic acid (n=24), linked, glucose substituted + 24 UDP in the cytoplasm. Isohexadecanoyl-lipoteichoic acid synthesis n=24 linked glucose substituted, encoded by HMPREF0974_RS06270. MetaNetX MNXR80542.
- 24 D-alanine + 24 ATP + Isohexadecanoyllipoteichoic acid (n=24), linked, unsubstituted => 24 AMP + 24 H2O + Isohexadecanoyllipoteichoic acid (n=24), linked, D-alanine substituted + 24 Diphosphate in the cytoplasm. Isohexadecanoyl-lipoteichoic acid synthesis n=24 unlinked D-alanine substituted, encoded by HMPREF0974_RS06000. MetaNetX MNXR28781.
- Isohexadecanoyllipoteichoic acid (n=24), linked, unsubstituted + 24 UDP-N-acetyl-alpha-D-glucosamine(2-) <=> 24 H+ + Isohexadecanoyllipoteichoic acid (n=24), linked, N-acetyl-D-glucosamine + 24 UDP in the cytoplasm. isohexadecanoyl-lipoteichoic acid synthesis (n=24), linked, N-acetylglucosamine substituted (EC 2.7.8.-), encoded by HMPREF0974_RS02015. MetaNetX MNXR67462.
- 24 CDPglycerol + Diglucosyl-1,2 diisoheptadecanoylglycerol <=> 24 CMP + 24 H+ + Isoheptadecanoyllipoteichoic acid (n=24), linked, unsubstituted in the cytoplasm. isoheptadecanoyl-lipoteichoic acid synthesis (n=24), linked, unsubstituted (EC 2.7.8.12), encoded by HMPREF0974_RS06255. MetaNetX MNXR28749.
- Isoheptadecanoyllipoteichoic acid (n=24), linked, unsubstituted + 24 UDPglucose <=> 24 H+ + Isoheptadecanoyllipoteichoic acid (n=24), linked, glucose substituted + 24 UDP in the cytoplasm. Isoheptadecanoyl-lipoteichoic acid synthesis n=24 linked glucose substituted, encoded by HMPREF0974_RS06270. MetaNetX MNXR80537.
- 24 D-alanine + 24 ATP + Isoheptadecanoyllipoteichoic acid (n=24), linked, unsubstituted => 24 AMP + 24 H2O + Isoheptadecanoyllipoteichoic acid (n=24), linked, D-alanine substituted + 24 Diphosphate in the cytoplasm. Isoheptadecanoyl-lipoteichoic acid synthesis n=24 unlinked D-alanine substituted, encoded by HMPREF0974_RS06000. MetaNetX MNXR28776.
- Isoheptadecanoyllipoteichoic acid (n=24), linked, unsubstituted + 24 UDP-N-acetyl-alpha-D-glucosamine(2-) <=> 24 H+ + Isoheptadecanoyllipoteichoic acid (n=24), linked, N-acetyl-D-glucosamine + 24 UDP in the cytoplasm. isoheptadecanoyl-lipoteichoic acid synthesis (n=24), linked, N-acetylglucosamine substituted (EC 2.7.8.-), encoded by HMPREF0974_RS02015. MetaNetX MNXR67457.
- H+ + NADPH + UDP-N-acetyl-3-O-(1-carboxyvinyl)-D-glucosamine => NADP+ + UDP-N-acetylmuramate in the cytoplasm. UDP-N-acetylenolpyruvoylglucosamine reductase (EC 1.1.1.158), encoded by HMPREF0974_RS01815 or WP_006587435.1. MetaNetX MNXR55988.
- L-alanine + ATP + UDP-N-acetylmuramate => ADP + H+ + phosphate + UDP-N-acetylmuramoyl-L-alanine in the cytoplasm. UDP-N-acetylmuramoyl-L-alanine synthetase (EC 6.3.2.8), encoded by HMPREF0974_RS02865. MetaNetX MNXR55986.
- ATP + D-Glutamate + UDP-N-acetylmuramoyl-L-alanine => ADP + H+ + phosphate + UDP-N-acetylmuramoyl-L-alanyl-D-glutamate in the cytoplasm. UDP-N-acetylmuramoyl-L-alanyl-D-glutamate synthetase (EC 6.3.2.9), encoded by HMPREF0974_RS03430 or WP_006586555.1. MetaNetX MNXR5205.
- ATP + L-lysine + UDP-N-acetylmuramoyl-L-alanyl-D-glutamate <=> ADP + H+ + phosphate + UDP-N-acetylmuramoyl-L-alanyl-alpha-D-glutamyl-L-lysine in the cytoplasm. UDP-N-acetylmuramoyl-L-alanyl-D-glutamate:L-lysine ligase, encoded by HMPREF0974_RS03045 or WP_006587156.1.
- meso-2,6-Diaminoheptanedioate + ATP + UDP-N-acetylmuramoyl-L-alanyl-D-glutamate => ADP + H+ + phosphate + UDP-N-acetylmuramoyl-L-alanyl-D-gamma-glutamyl-meso-2,6-diaminopimelate in the cytoplasm. UDP-N-acetylmuramoyl-L-alanyl-D-glutamyl-meso-2,6-diaminopimelate synthetase (EC 6.3.2.13), no gene assigned. MetaNetX MNXR5186.
- D-Alanyl-D-alanine + ATP + UDP-N-acetylmuramoyl-L-alanyl-D-gamma-glutamyl-meso-2,6-diaminopimelate => ADP + H+ + phosphate + UDP-N-acetylmuramoyl-L-alanyl-D-glutamyl-meso-2,6-diaminopimeloyl-D-alanyl-D-alanine in the cytoplasm. UDP-N-acetylmuramoyl-L-alanyl-D-glutamyl-meso-2,6-diaminopimeloyl-D-alanyl-D-alanine synthetase (EC 6.3.2.15), no gene assigned. MetaNetX MNXR5251.
- Farnesyl diphosphate + 8 Isopentenyl diphosphate => 8 Diphosphate + Undecaprenyl diphosphate in the cytoplasm. Undecaprenyl diphosphate synthase (EC 2.5.1.31), encoded by HMPREF0974_RS00985. MetaNetX MNXR55990.